Cardiolipin Biosynthesis CL(8:0/11:0/18:2(9Z,11Z)/19:0) (SMP0304702)

Organism: Mus musculus
Category: Metabolite Pathway / Metabolic

Description:
Cardiolipin (CL) is an important component of the inner mitochondrial membrane where it constitutes about 20% of the total lipid composition. It is essential for the optimal function of numerous enzymes that are involved in mitochondrial energy metabolism (Wikipedia). Cardiolipin biosynthesis occurs mainly in the mitochondria, but there also exists an alternative synthesis route for CDP-diacylglycerol that takes place in the endoplasmic reticulum. This second route may supplement this pathway. All membrane-localized enzymes are coloured dark green in the image. First, dihydroxyacetone phosphate (or glycerone phosphate) from glycolysis is used by the cytosolic enzyme glycerol-3-phosphate dehydrogenase [NAD(+)] to synthesize sn-glycerol 3-phosphate. Second, the mitochondrial outer membrane enzyme glycerol-3-phosphate acyltransferase esterifies an acyl-group to the sn-1 position of sn-glycerol 3-phosphate to form 1-acyl-sn-glycerol 3-phosphate (lysophosphatidic acid or LPA). Third, the enzyme 1-acyl-sn-glycerol-3-phosphate acyltransferase converts LPA into phosphatidic acid (PA or 1,2-diacyl-sn-glycerol 3-phosphate) by esterifying an acyl-group to the sn-2 position of the glycerol backbone. PA is then transferred to the inner mitochondrial membrane to continue cardiolipin synthesis. Fourth, magnesium-dependent phosphatidate cytidylyltransferase catalyzes the conversion of PA into CDP-diacylglycerol. Fifth, CDP-diacylglycerol--glycerol-3-phosphate 3-phosphatidyltransferase synthesizes phosphatidylglycerophosphate (PGP). Sixth, phosphatidylglycerophosphatase and protein-tyrosine phosphatase dephosphorylates PGP to form phosphatidylglycerol (PG). Last, cardiolipin synthase catalyzes the synthesis of cardiolipin by transferring a phosphatidyl group from a second CDP-diacylglycerol to PG. It requires a divalent metal cation cofactor.

References:
PMID 3027100, PMID 3755721, PMID 3015943, PMID 1721057, PMID 16682971, PMID 16141072